ROS detoxification in Shigella flexneri K 218
Subsystem of AGORA2 Shigella flexneri K 218, a genome-scale metabolic model of Shigella flexneri K 218, version 2.01. It holds 3 reactions and 6 genes.

reaction | equation | compartment | EC | gene rule | PMID
SPODM: Superoxide Dismutase | 2 H+ + 2 superoxide => Hydrogen peroxide + O2 | cytosol | 1.15.1.1 | SFK218_RS22890 or SFK218_RS13080 or SFK218_RS13020 | -
THIORDXi: hydrogen peroxide reductase (thioredoxin) | Hydrogen peroxide + Reduced thioredoxin => 2 H2O + Oxidized thioredoxin | cytosol | 1.11.1.7 | SFK218_RS23735 | -
r0010: Hydrogen-Peroxide:Hydrogen-Peroxide Oxidoreductase Ec:1.11.1.6 | 2 Hydrogen peroxide => 2 H2O + O2 | cytosol | 1.11.1.6 | SFK218_RS11975 or SFK218_RS22705 | -